De Novo Triacylglycerol Biosynthesis TG(19:0/20:0/i-24:0) (SMP0101624, PW102664)

Organism: Mus musculus
Category: Metabolic
Propagated by homology from PW034314

Reactions and transport:
1. NADH + Dihydroxyacetone phosphate + Hydrogen Ion => NAD + Glycerol 3-phosphate; enzyme: Glycerol-3-phosphate dehydrogenase [NAD(+)], cytoplasmic (Gpd1)
2. Nonadecanoyl-CoA + Glycerol 3-phosphate => Coenzyme A + LPA(19:0/0:0); enzyme: Glycerol-3-phosphate acyltransferase 1, mitochondrial (Gpam)
3. Transport: LPA(19:0/0:0) [Mitochondrial Outer Membrane] => LPA(19:0/0:0) [Endoplasmic Reticulum Membrane]
4. Eicosanoyl-CoA + LPA(19:0/0:0) => Coenzyme A + PA(19:0/20:0); enzyme: 1-acyl-sn-glycerol-3-phosphate acyltransferase beta (Agpat2)
5. PA(19:0/20:0) + Water => DG(19:0/20:0/0:0) + Phosphate; enzyme: Phosphatidate phosphatase LPIN1 (Lpin1)
6. Isotetracosanoyl-CoA + DG(19:0/20:0/0:0) => Coenzyme A + TG(19:0/20:0/i-24:0); enzyme: Diacylglycerol O-acyltransferase 1 (Dgat1)

Linked pathways:
Glycolysis via Dihydroxyacetone phosphate

Proteins:
Diacylglycerol O-acyltransferase 1 (Dgat1, Q9Z2A7); Glycerol-3-phosphate acyltransferase 1, mitochondrial (Gpam, Q61586); Phosphatidate phosphatase LPIN1 (Lpin1, Q91ZP3); 1-acyl-sn-glycerol-3-phosphate acyltransferase beta (Agpat2, Q8K3K7); Glycerol-3-phosphate dehydrogenase [NAD(+)], cytoplasmic (Gpd1, P13707)

Metabolites:
Coenzyme A; DG(19:0/20:0/0:0); Dihydroxyacetone phosphate; Eicosanoyl-CoA; Glycerol 3-phosphate; Hydrogen Ion; Isotetracosanoyl-CoA; LPA(19:0/0:0); NAD; NADH; Nonadecanoyl-CoA; PA(19:0/20:0); Phosphate; TG(19:0/20:0/i-24:0); Water

Summary:
A triglyceride (TG, triacylglycerol, TAG, or triacylglyceride) is an ester derived from glycerol and three fatty acids. Triglycerides are the main constituents of body fat in humans and other animals, as well as vegetable fat. They are also present in the blood to enable the bidirectional transference of adipose fat and blood glucose from the liver, and are a major component of human skin oils (Wikipedia). De novo biosynthesis of triglycerides is also known as the phosphatidic acid pathway, and it is mainly associated with the liver and adipose tissue. All membrane-localized enzymes are coloured dark green in the image. First, dihydroxyacetone phosphate (or glycerone phosphate) from glycolysis is used by the cytosolic enzyme glycerol-3-phosphate dehydrogenase [NAD(+)] to synthesize sn-glycerol 3-phosphate. Second, the mitochondrial outer membrane enzyme glycerol-3-phosphate acyltransferase esterifies an acyl-group to the sn-1 position of sn-glycerol 3-phosphate to form 1-acyl-sn-glycerol 3-phosphate (lysophosphatidic acid or LPA). The next three steps are localized to the endoplasmic reticulum membrane. The enzyme 1-acyl-sn-glycerol-3-phosphate acyltransferase converts LPA into phosphatidic acid (1,2-diacyl-sn-glycerol 3-phosphate) by esterifying an acyl-group to the sn-2 position of the glycerol backbone. Next, magnesium-dependent phosphatidate phosphatase catalyzes the conversion of phosphatidic acid into diacylglycerol. Last, the enzyme diacylglycerol O-acyltransferase synthesizes triacylglycerol from diacylglycerol and a fatty acyl-CoA.

References:
PMID 8944226